Fatty acid elongation in Lactobacillus crispatus
Subsystem of Lactobacillus crispatus strain UMNLC3 (Tjmoutinho/Lactobacillus), a genome-scale metabolic model of Lactobacillus crispatus. It holds 6 reactions and 1 gene.
The model file names no subsystems; reactions are grouped by the subsystem or pathway that their identifiers have in BiGG, VMH, KEGG or MetaCyc, so a group may be only a fragment of its pathway.

- Acetyl-CoA + Hexanoyl-CoA ⇌ CoA + 3-Oxooctanoyl-CoA in the cytosol. Hexanoyl-CoA:acetyl-CoA C-acyltransferase (EC 2.3.1.16), encoded by 47770__SBML_DOTDSBML_DOT__peg_._1237.
- Acetyl-CoA + Octanoyl-CoA ⇌ CoA + 3-Oxodecanoyl-CoA in the cytosol. Octanoyl-CoA:acetyl-CoA C-acyltransferase (EC 2.3.1.16), encoded by 47770__SBML_DOTDSBML_DOT__peg_._1237.
- Acetyl-CoA + Myristoyl-CoA ⇌ CoA + 3-Oxopalmitoyl-CoA in the cytosol. myristoyl-CoA:acetylCoA C-myristoyltransferase (EC 2.3.1.155, 2.3.1.16), encoded by 47770__SBML_DOTDSBML_DOT__peg_._1237.
- Acetyl-CoA + Decanoyl-CoA ⇌ CoA + 3-Oxododecanoyl-CoA in the cytosol. Decanoyl-CoA:acetyl-CoA C-acyltransferase (EC 2.3.1.16), encoded by 47770__SBML_DOTDSBML_DOT__peg_._1237.
- Acetyl-CoA + Butyryl-CoA ⇌ CoA + 3-Oxohexanoyl-CoA in the cytosol. butanoyl-CoA:acetyl-CoA C-butanoyltransferase (EC 2.3.1.16, 2.3.1.9), encoded by 47770__SBML_DOTDSBML_DOT__peg_._1237 or 47770__SBML_DOTDSBML_DOT__peg_._1237.
- Acetyl-CoA + Lauroyl-CoA ⇌ CoA + 3-Oxotetradecanoyl-CoA in the cytosol. Lauroyl-CoA:acetyl-CoA C-acyltransferase (EC 2.3.1.16), encoded by 47770__SBML_DOTDSBML_DOT__peg_._1237.